Halomonas_elongata_DL7_SEED_model (elenagasl/regolith-fertilization-models): Glycerophospholipid metabolism
Organism: Halomonas elongata
9 reactions and 9 genes.
The model file names no subsystems; reactions are grouped by the subsystem or pathway that their identifiers have in BiGG, VMH, KEGG or MetaCyc, so a group may be only a fragment of its pathway.

1. Serine-phosphoethanolamine ethanolaminephosphohydrolase, EC 3.1.4.13
   H2O + Serine phosphoethanolamine <-> L-Serine + H+ + Phosphoethanolamine  (cytosol_0)
   Genes: fig|2746.29.peg.767

2. CTP:ethanolamine-phosphate cytidylyltransferase, EC 2.7.7.14
   CTP + Phosphoethanolamine <-> PPi + CDPethanolamine  (cytosol_0)
   Genes: fig|2746.29.peg.1315

3. sn-Glycero-3-phosphocholine glycerophosphohydrolase, EC 3.1.4.2, 3.1.4.46
   H2O + Glycerophosphocholine -> H+ + Glycerol-3-phosphate + Choline  (cytosol_0)
   Genes: fig|2746.29.peg.913 or fig|2746.29.peg.1589

4. sn-Glycerol-3-phosphate:NADP+ 2-oxidoreductase, EC 1.1.1.94
   NADP + Glycerol-3-phosphate <-> NADPH + H+ + Glycerone-phosphate  (cytosol_0)
   Genes: fig|2746.29.peg.2693 or fig|2746.29.peg.2693

5. sn-Glycerol-3-phosphate:NAD+ 2-oxidoreductase, EC 1.1.1.8, 1.1.1.94
   NAD + Glycerol-3-phosphate <-> NADH + H+ + Glycerone-phosphate  (cytosol_0)
   Genes: fig|2746.29.peg.2693 or fig|2746.29.peg.2693

6. sn-Glycerol-3-phosphate:(acceptor) 2-oxidoreductase, EC 1.1.5.3, 1.1.99.5
   FAD + H+ + Glycerol-3-phosphate <-> Glycerone-phosphate + FADH2  (cytosol_0)
   Genes: fig|2746.29.peg.2214 or fig|2746.29.peg.2233

7. Phosphatidylcholine:sterol O-acyltransferase, EC 2.3.1.43
   Sterol + Lecithin <-> 2-Lysolecithin + Steryl ester  (cytosol_0)
   Genes: fig|2746.29.peg.1288

8. sn-Glycero-3-phosphoethanolamine glycerophosphohydrolase, EC 3.1.4.2, 3.1.4.46
   H2O + Glycerophosphoethanolamine -> H+ + Glycerol-3-phosphate + Aminoethanol  (cytosol_0)
   Genes: fig|2746.29.peg.913 or fig|2746.29.peg.1589

9. ethanolamine ammonia lyase acetaldehyde forming, EC 4.3.1.7
   Aminoethanol -> NH3 + Acetaldehyde  (cytosol_0)
   Genes: fig|2746.29.peg.2300